Organism: Saccharomyces cerevisiae
Category: Metabolite Pathway / Metabolic

## Description
The biosynthesis of cardiolipin (CL) begins in the endoplasmic reticulum. Glycerone phosphate interacts with an NADPH resulting in the release of NADP and glycerol 3-phosphate. Glycerol 3-phosphate reacts with glycerol-3-phosphate O-acyltransferase resulting in the release of 1-acyl-sn-glycerol 3-phosphate (lysophosphatidic acid or LysoPA). The resulting compound reacts with an acyl-CoA via lysophosphatidate acyltransferase, resulting in the release of a phosphatidic acid (PA or 1,2-diacyl-sn-glycerol 3-phosphate). Phosphatidic acid is transported to the mitochondrial outer membrane. Once in, it gets transported into the mitochondrial inner membrane. The phosphatidic acid reacts with cytidine triphosphate through a phosphatidate cytidyltransferase resulting in the release of a CDP-diacylglycerol (CDP-DG). The resulting compound reacts with a glycerol 3-phosphate through a CDP-diacylglycerol-glycerol-3-phosphate 3-phosphatidyltransferase resulting in the release of cytidine monophosphate and phosphatidylglycerophosphate (PGP). PGP reacts with phosphatidylglycerophosphatase GEP4 resulting in the release of phosphatidylglycerol (PG). PG reacts with a CDP-DG through a cardiolipin synthase resulting in the release of CL and cytidine monophosphate. Cardiolipin remodelling begins with the removal of an acyl chain to form 1-monolysocardiolipin (1-MLCL) via the lipase Cld1p. This is followed by the enzyme Taz1p transferring an acyl chain from a phospholipid (e.g. phosphatidylcholine) to reform cardiolipin.

## Steps
1. Hydrogen Ion + Glycerone phosphate + NADPH => NADP + Glycerol 3-phosphate
2. (2E)-Hexadecenoyl-CoA + Glycerol 3-phosphate => Coenzyme A + 1-palmitoylglycerol 3-phosphate; enzyme: Glycerol-3-phosphate O-acyltransferase (GPT2, SCT1)
3. Palmityl-CoA + 1-palmitoylglycerol 3-phosphate => Coenzyme A + PA(10:0/15:1(11Z)); enzyme: oleoyl-CoA: lysophosphatidate acyltransferase (LOA1, ALE1, TGL4, SLC1, TGL5)
4. Transport: PA(10:0/15:1(11Z)) [Mitochondrial Outer Membrane] => PA(10:0/15:1(11Z)) [Inner Membrane]; transporter: Ups1/Mdm35p heterodimer (UPS1, MDM35)
5. Transport: PA(10:0/15:1(11Z)) [Endoplasmic Reticulum] => PA(10:0/15:1(11Z)) [Mitochondrial Outer Membrane]; transporter: ERMES COMPLEX (MMM1, MDM12, MDM10, MDM34)
6. Cytidine triphosphate + Hydrogen Ion + PA(10:0/15:1(11Z)) => Pyrophosphate + CDP-DG(10:0/15:1(11Z)); enzyme: Phosphatidate cytidylyltransferase (CDS1, TAM41); EC 2.7.7.41
7. Glycerol 3-phosphate + CDP-DG(10:0/15:1(11Z)) => Cytidine monophosphate + PGP(16:0/16:0) + Hydrogen Ion; enzyme: CDP-diacylglycerol--glycerol-3-phosphate 3-phosphatidyltransferase (PGS1); EC 2.7.8.5
8. Water + PGP(16:0/16:0) => PG(16:0/16:0) + Phosphate; enzyme: Phosphatidylglycerophosphatase GEP4, mitochondrial (GEP4); EC 3.1.3.27
9. CDP-DG(18:1(9Z)/25:1(9Z)) + PG(16:0/16:0) => Cytidine monophosphate + CL(10:0/15:1(11Z)/18:1(9Z)/25:1(9Z)) + Hydrogen Ion; enzyme: Cardiolipin synthase (CMP-forming) (CRD1); EC 2.7.8.41
10. CL(10:0/15:1(11Z)/18:1(9Z)/25:1(9Z)) => CL(10:0/15:1(11Z)/18:1(9Z)/25:1(9Z)) (the change is not specified)
11. CL(10:0/15:1(11Z)/18:1(9Z)/25:1(9Z)) => 1-MLCL(0:0/16:0/16:0/16:0); enzyme: lipase Cldp1 (CENPK1137D_3078)
12. 1-MLCL(0:0/16:0/16:0/16:0) => 2-MLCL(16:0/16:0/16:0/0:0)
13. 2-MLCL(16:0/16:0/16:0/0:0) => 2-MLCL(16:0/16:0/16:0/0:0) (the change is not specified)
14. 2-MLCL(16:0/16:0/16:0/0:0) => CL(10:0/15:1(11Z)/18:1(9Z)/25:1(9Z)); enzyme: transacylase Taz1p (CENPK1137D_1833)

## Proteins
Glycerol-3-phosphate O-acyltransferase 2 (GPT2, P36148); Glycerol-3-phosphate O-acyltransferase 1 (SCT1, P32784); acyl-CoA:lyso-phospholipid acyltransferase (ALE1, Q08548); Probable 1-acyl-sn-glycerol-3-phosphate acyltransferase (SLC1, P33333); Lipase 4 (TGL4, P36165); Lysophosphatidic acid:oleoyl-CoA acyltransferase 1 (LOA1, Q06508); Lipase 5 (TGL5, Q12043); CDP-diacylglycerol--glycerol-3-phosphate 3-phosphatidyltransferase (PGS1, P25578); Phosphatidate cytidylyltransferase, mitochondrial (TAM41, P53230); Phosphatidylglycerophosphatase GEP4, mitochondrial (GEP4, P38812); Protein UPS1, mitochondrial (UPS1, Q05776); Mitochondrial distribution and morphology protein 34 (MDM34, P53083); Phosphatidate cytidylyltransferase (CDS1, P38221); Mitochondrial distribution and morphology protein 35 (MDM35, O60200); Maintenance of mitochondrial morphology protein 1 (MMM1, P41800); Mitochondrial distribution and morphology protein 10 (MDM10, P18409); Mitochondrial distribution and morphology protein 12 (MDM12, Q92328); Cardiolipin synthase (CMP-forming) (CRD1, Q07560); lipase Cldp1 (CENPK1137D_3078, N1P9W4); transacylase Taz1p (CENPK1137D_1833, N1NWI7)

## Metabolites
(2E)-Hexadecenoyl-CoA; 1-MLCL(0:0/16:0/16:0/16:0); 1-palmitoylglycerol 3-phosphate; 2-MLCL(16:0/16:0/16:0/0:0); CDP-DG(10:0/15:1(11Z)); CDP-DG(18:1(9Z)/25:1(9Z)); CL(10:0/15:1(11Z)/18:1(9Z)/25:1(9Z)); Coenzyme A; Cytidine monophosphate; Cytidine triphosphate; Glycerol 3-phosphate; Glycerone phosphate; Hydrogen Ion; NADP; NADPH; PA(10:0/15:1(11Z)); PG(16:0/16:0); PGP(16:0/16:0); Palmityl-CoA; Phosphate; Pyrophosphate; Water

## References
PMID 8196651, PMID 7961476, PMID 15210723, PMID 7476212, PMID 8789261, PMID 9169874, PMID 11544256, PMID 8196765, PMID 24374639, PMID 7608137, PMID 1332308, PMID 8972579, PMID 8203164

Pathway: Cardiolipin Biosynthesis CL(10:0/15:1(11Z)/18:1(9Z)/25:1(9Z)) (SMP0004184, PW004982)